One subsystem of Path2Models BMID000000140576, a genome-scale metabolic model of Salmonella typhimurium (strain ATCC 68169 / UK-1): 2 reactions and 2 genes.
The model assigns no subsystems; reactions are grouped by the KEGG pathway of their KEGG reaction, so a group may be only a fragment of its pathway. Arrows are two-way because the pipeline did not curate directions.

1. (S)-3-hydroxyacyl-CoA:NAD+ oxidoreductase, EC 1.1.1.157, 1.1.1.35
   H(+) + NADH(2-) + 3-oxoadipyl-CoA(5-) <=> 3-hydroxyadipyl-CoA + NAD(+)  (intracellular)
   Genes: STMUK_2418 or STMUK_3967

2. (3S)-3-hydroxyacyl-CoA hydro-lyase, EC 4.2.1.17
   H2O + 2,3-didehydroadipoyl-CoA <=> 3-hydroxyadipyl-CoA  (intracellular)
   Genes: STMUK_2418 or STMUK_3967

Subsystem: Caprolactam degradation